Pathway: Biosynthesis of cofactors - Lawsonia intracellularis PHE/MN1-00
KEGG pathway lip01240
Organism: Lawsonia intracellularis PHE/MN1-00 (Prokaryotes > Bacteria > Thermodesulfobacteriota > Lawsonia)
Derived from the reference map by orthology, which does not show that the pathway is active here.
Class: Pathway map

Pimeloyl-ACP biosynthesis, BioC-BioH pathway, malonyl-ACP => pimeloyl-ACP (module M00572, complete in this genome):
Step 1: Malonyl-[acyl-carrier protein] => Malonyl-[acp] methyl ester. S-Adenosyl-L-methionine + Malonyl-[acyl-carrier protein] <=> S-Adenosyl-L-homocysteine + Malonyl-[acp] methyl ester (R09543, EC 2.1.1.197). Catalysed by malonyl-CoA O-methyltransferase: bioC (LI0424).
Step 2: Malonyl-[acp] methyl ester => 3-Ketoglutaryl-[acp] methyl ester. Malonyl-[acp] methyl ester + Malonyl-[acyl-carrier protein] <=> 3-Ketoglutaryl-[acp] methyl ester + CO2 + Acyl-carrier protein (R10115, EC 2.3.1.179). Catalysed by 3-oxoacyl-[acyl-carrier-protein] synthase II: fabF_fabB (LI0160).
Step 3: 3-Ketoglutaryl-[acp] methyl ester => 3-Hydroxyglutaryl-[acp] methyl ester. 3-Ketoglutaryl-[acp] methyl ester + NADPH + H+ <=> 3-Hydroxyglutaryl-[acp] methyl ester + NADP+ (R10116, EC 1.1.1.100). Catalysed by 3-oxoacyl-[acyl-carrier protein] reductase: fabG (LI0161), LI0419.
Step 4: 3-Hydroxyglutaryl-[acp] methyl ester => Enoylglutaryl-[acp] methyl ester. 3-Hydroxyglutaryl-[acp] methyl ester <=> Enoylglutaryl-[acp] methyl ester + H2O (R10117, EC 4.2.1.59). Catalysed by 3-hydroxyacyl-[acyl-carrier-protein] dehydratase: fabZ (LI1020).
Step 5: Enoylglutaryl-[acp] methyl ester => Glutaryl-[acp] methyl ester. Enoylglutaryl-[acp] methyl ester + NADPH + H+ <=> Glutaryl-[acp] methyl ester + NADP+ (R10118, EC 1.3.1.10). Catalysed by enoyl-[acyl-carrier protein] reductase I: fabI (LI0350).
Step 6: Glutaryl-[acp] methyl ester => 3-Ketopimeloyl-[acp] methyl ester. Glutaryl-[acp] methyl ester + Malonyl-[acyl-carrier protein] <=> 3-Ketopimeloyl-[acp] methyl ester + CO2 + Acyl-carrier protein (R10119, EC 2.3.1.179). Catalysed by 3-oxoacyl-[acyl-carrier-protein] synthase II: fabF_fabB.
Step 7: 3-Ketopimeloyl-[acp] methyl ester => 3-Hydroxypimeloyl-[acp] methyl ester. 3-Ketopimeloyl-[acp] methyl ester + NADPH + H+ <=> 3-Hydroxypimeloyl-[acp] methyl ester + NADP+ (R10120, EC 1.1.1.100). Catalysed by 3-oxoacyl-[acyl-carrier protein] reductase: fabG, LI0419.
Step 8: 3-Hydroxypimeloyl-[acp] methyl ester => Enoylpimeloyl-[acp] methyl ester. 3-Hydroxypimeloyl-[acp] methyl ester <=> Enoylpimeloyl-[acp] methyl ester + H2O (R10121, EC 4.2.1.59). Catalysed by 3-hydroxyacyl-[acyl-carrier-protein] dehydratase: fabZ.
Step 9: Enoylpimeloyl-[acp] methyl ester => Pimeloyl-[acyl-carrier protein] methyl ester. Enoylpimeloyl-[acp] methyl ester + NADPH + H+ <=> Pimeloyl-[acyl-carrier protein] methyl ester + NADP+ (R10122, EC 1.3.1.10). Catalysed by enoyl-[acyl-carrier protein] reductase I: fabI.
Step 10: Pimeloyl-[acyl-carrier protein] methyl ester => Pimeloyl-[acyl-carrier protein]. Pimeloyl-[acyl-carrier protein] methyl ester + H2O <=> Pimeloyl-[acyl-carrier protein] + Methanol (R09725, EC 3.1.1.85). Catalysed by pimeloyl-[acyl-carrier protein] methyl ester esterase: LI0422.

Pyrimidine ribonucleotide biosynthesis, UMP => UDP/UTP,CDP/CTP (module M00052, complete in this genome):
Step 1: UMP <=> UDP. ATP + UMP <=> ADP + UDP (R00158, EC 2.7.4.22). Catalysed by uridylate kinase: pyrH (LI0382).
Step 2: UDP <=> UTP. ATP + UDP <=> ADP + UTP (R00156, EC 2.7.4.6). Catalysed by nucleoside-diphosphate kinase: ndk (LI1121).
Step 3: UTP => CTP. ATP + UTP + Ammonia <=> ADP + Orthophosphate + CTP (R00571, EC 6.3.4.2). Catalysed by CTP synthase: pyrG (LI0451). Alternatively: ATP + UTP + L-Glutamine + H2O <=> ADP + Orthophosphate + CTP + L-Glutamate (R00573, EC 6.3.4.2). Catalysed by CTP synthase: pyrG.
Step 4: CTP <=> CDP. ATP + CDP <=> ADP + CTP (R00570, EC 2.7.4.6). Catalysed by nucleoside-diphosphate kinase: ndk.

NAD biosynthesis, aspartate => quinolinate => NAD (module M00115, complete in this genome):
Step 1: L-Aspartate => Iminoaspartate. L-Aspartate + Oxygen <=> Iminoaspartate + Hydrogen peroxide (R00481, EC 1.4.3.16). Catalysed by L-aspartate oxidase: nadB (LI0362).
Step 2: Iminoaspartate => Quinolinate. Quinolinate + 2 H2O + Orthophosphate <=> Iminoaspartate + Glycerone phosphate (R04292, EC 2.5.1.72). Catalysed by quinolinate synthase: LI0361.
Step 3: Quinolinate => Nicotinate D-ribonucleotide. Nicotinate D-ribonucleotide + Diphosphate + CO2 <=> Quinolinate + 5-Phospho-alpha-D-ribose 1-diphosphate (R03348, EC 2.4.2.19). Catalysed by nicotinate-nucleotide pyrophosphorylase (carboxylating): nadC (LI0360).
Step 4: Nicotinate D-ribonucleotide => Deamino-NAD+. ATP + Nicotinate D-ribonucleotide <=> Diphosphate + Deamino-NAD+ (R03005, EC 2.7.7.18). Catalysed by nicotinate-nucleotide adenylyltransferase: ybeN (LI0062).
Step 5: Deamino-NAD+ => NAD+. ATP + Deamino-NAD+ + L-Glutamine + H2O <=> AMP + Diphosphate + NAD+ + L-Glutamate (R00257, EC 6.3.5.1). Catalysed by NAD+ synthase (glutamine-hydrolysing): nadE (LI0244).

Biotin biosynthesis, pimeloyl-ACP/CoA => biotin (module M00123, complete in this genome):
Step 1: Pimeloyl-[acyl-carrier protein] => 8-Amino-7-oxononanoate. Pimeloyl-[acyl-carrier protein] + L-Alanine <=> 8-Amino-7-oxononanoate + Acyl-carrier protein + CO2 (R10124, EC 2.3.1.47). Catalysed by 8-amino-7-oxononanoate synthase: bioF (LI0421).
Step 2: New starting compound: Pimeloyl-CoA => 8-Amino-7-oxononanoate. Pimeloyl-CoA + L-Alanine <=> 8-Amino-7-oxononanoate + CoA + CO2 (R03210, EC 2.3.1.47). Catalysed by 8-amino-7-oxononanoate synthase: bioF.
Step 3: 8-Amino-7-oxononanoate => 7,8-Diaminononanoate. S-Adenosyl-L-methionine + 8-Amino-7-oxononanoate <=> S-Adenosyl-4-methylthio-2-oxobutanoate + 7,8-Diaminononanoate (R03231, EC 2.6.1.62). Catalysed by adenosylmethionine---8-amino-7-oxononanoate aminotransferase: bioA (LI0426).
Step 4: 7,8-Diaminononanoate => Dethiobiotin. ATP + 7,8-Diaminononanoate + CO2 <=> ADP + Orthophosphate + Dethiobiotin (R03182, EC 6.3.3.3). Catalysed by dethiobiotin synthetase: bioD (LI0425).
Step 5: Dethiobiotin => Biotin. Dethiobiotin + Sulfur donor + 2 S-Adenosyl-L-methionine + 2 e- + 2 H+ <=> Biotin + 2 L-Methionine + 2 5'-Deoxyadenosine (R01078, EC 2.8.1.6). Catalysed by biotin synthase: bioB (LI0420).

Adenine ribonucleotide biosynthesis, IMP => ADP,ATP (module M00049, complete in this genome):
Step 1: IMP => N6-(1,2-Dicarboxyethyl)-AMP. GTP + IMP + L-Aspartate <=> GDP + Orthophosphate + N6-(1,2-Dicarboxyethyl)-AMP (R01135, EC 6.3.4.4). Catalysed by adenylosuccinate synthase: purA (LI0202).
Step 2: N6-(1,2-Dicarboxyethyl)-AMP => AMP. N6-(1,2-Dicarboxyethyl)-AMP <=> Fumarate + AMP (R01083, EC 4.3.2.2). Catalysed by adenylosuccinate lyase: purB (LI0997).
Step 3: AMP => ADP. ATP + AMP <=> 2 ADP (R00127, EC 2.7.4.3). Catalysed by adenylate kinase: LI0317.
Step 4: ADP => ATP. ATP + NDP <=> ADP + Nucleoside triphosphate (R00331, EC 2.7.4.6). Catalysed by nucleoside-diphosphate kinase: ndk.

C1-unit interconversion, prokaryotes (module M00140, complete in this genome):
Step 1: Tetrahydrofolate => 5,10-Methylenetetrahydrofolate. 5,10-Methylenetetrahydrofolate + Glycine + H2O <=> Tetrahydrofolate + L-Serine (R00945, EC 2.1.2.1). Catalysed by glycine hydroxymethyltransferase: glyA (LI0159).
Step 2: 5,10-Methylenetetrahydrofolate <=> 5,10-Methenyltetrahydrofolate. 5,10-Methylenetetrahydrofolate + NADP+ <=> 5,10-Methenyltetrahydrofolate + NADPH (R01220, EC 1.5.1.5). Catalysed by methylenetetrahydrofolate dehydrogenase (NADP+) / methenyltetrahydrofolate cyclohydrolase: LI0875.
Step 3: 5,10-Methenyltetrahydrofolate <=> 10-Formyltetrahydrofolate. 5,10-Methenyltetrahydrofolate + H2O <=> 10-Formyltetrahydrofolate + H+ (R01655, EC 3.5.4.9). Catalysed by methylenetetrahydrofolate dehydrogenase (NADP+) / methenyltetrahydrofolate cyclohydrolase: LI0875.
Step 4: 10-Formyltetrahydrofolate => Tetrahydrofolate. Tetrahydrofolate + Formate + ATP <=> ADP + Orthophosphate + 10-Formyltetrahydrofolate (R00943, EC 6.3.4.3). Catalysed by formate--tetrahydrofolate ligase: LI0874.

Heme biosynthesis, archaea, siroheme => heme (module M00847, complete in this genome):
Step 1: Siroheme => 12,18-Didecarboxysiroheme. Siroheme <=> 12,18-Didecarboxysiroheme + 2 CO2 (R12000, EC 4.1.1.111). Catalysed by siroheme decarboxylase: nirD (LI0207), nirH (LI0907).
Step 2: 12,18-Didecarboxysiroheme <=> Fe-coproporphyrin III (R12001). Catalysed by Fe-coproporphyrin III synthase: LI0204.
Step 3: Fe-coproporphyrin III => Heme. Fe-coproporphyrin III + 2 S-Adenosyl-L-methionine <=> Heme + 2 CO2 + 2 5'-Deoxyadenosine + 2 L-Methionine (R12002, EC 1.3.98.6). Catalysed by AdoMet-dependent heme synthase: LI0206.

Riboflavin biosynthesis, plants and bacteria, GTP => riboflavin/FMN/FAD (module M00125, partly present):
Step 1: GTP => 2,5-Diamino-6-(5-phospho-D-ribosylamino)pyrimidin-4(3H)-one. GTP + 4 H2O <=> Formate + 2,5-Diamino-6-(5-phospho-D-ribosylamino)pyrimidin-4(3H)-one + 2 Orthophosphate (R00425, EC 3.5.4.25). Catalysed by 3,4-dihydroxy 2-butanone 4-phosphate synthase / GTP cyclohydrolase II: ribA (LI0155).
Step 2: 2,5-Diamino-6-(5-phospho-D-ribosylamino)pyrimidin-4(3H)-one => 5-Amino-6-(5'-phosphoribosylamino)uracil. 2,5-Diamino-6-(5-phospho-D-ribosylamino)pyrimidin-4(3H)-one + H2O <=> 5-Amino-6-(5'-phosphoribosylamino)uracil + Ammonia (R03459, EC 3.5.4.26). Catalysed by diaminohydroxyphosphoribosylaminopyrimidine deaminase / 5-amino-6-(5-phosphoribosylamino)uracil reductase: ribD (LI0157).
Step 3: 5-Amino-6-(5'-phosphoribosylamino)uracil => 5-Amino-6-(5'-phospho-D-ribitylamino)uracil. 5-Amino-6-(5'-phospho-D-ribitylamino)uracil + NADP+ <=> 5-Amino-6-(5'-phosphoribosylamino)uracil + NADPH + H+ (R03458, EC 1.1.1.193). Catalysed by diaminohydroxyphosphoribosylaminopyrimidine deaminase / 5-amino-6-(5-phosphoribosylamino)uracil reductase: ribD.
Step 4: 5-Amino-6-(5'-phospho-D-ribitylamino)uracil => 5-Amino-6-(1-D-ribitylamino)uracil. Reaction R07280. No gene is listed for this step.
Step 5: New starting compound: D-Ribulose 5-phosphate => L-3,4-Dihydroxybutan-2-one 4-phosphate. D-Ribulose 5-phosphate <=> L-3,4-Dihydroxybutan-2-one 4-phosphate + Formate (R07281, EC 4.1.99.12). Catalysed by 3,4-dihydroxy 2-butanone 4-phosphate synthase / GTP cyclohydrolase II: ribA.
Step 6: 5-Amino-6-(1-D-ribitylamino)uracil + L-3,4-Dihydroxybutan-2-one 4-phosphate => 6,7-Dimethyl-8-(D-ribityl)lumazine. 5-Amino-6-(1-D-ribitylamino)uracil + L-3,4-Dihydroxybutan-2-one 4-phosphate <=> 6,7-Dimethyl-8-(D-ribityl)lumazine + 2 H2O + Orthophosphate (R04457, EC 2.5.1.78). Catalysed by 6,7-dimethyl-8-ribityllumazine synthase: ribH (LI0154).
Step 7: 6,7-Dimethyl-8-(D-ribityl)lumazine => Riboflavin. 2 6,7-Dimethyl-8-(D-ribityl)lumazine <=> Riboflavin + 5-Amino-6-(1-D-ribitylamino)uracil (R00066, EC 2.5.1.9). Catalysed by riboflavin synthase: ribE (LI0156).
Step 8: Riboflavin => FMN. ATP + Riboflavin <=> ADP + FMN (R00549, EC 2.7.1.26). Catalysed by riboflavin kinase / FMN adenylyltransferase: ribF (LI0709).
Step 9: FMN => FAD. ATP + FMN <=> Diphosphate + FAD (R00161, EC 2.7.7.2). Catalysed by riboflavin kinase / FMN adenylyltransferase: ribF.

Thiamine biosynthesis, prokaryotes, AIR (+ DXP/tyrosine) => TMP/TPP (module M00127, partly present):
Step 1: Sulfur-carrier protein => Adenylyl-[sulfur-carrier protein]. Sulfur-carrier protein + ATP <=> Adenylyl-[sulfur-carrier protein] + Diphosphate (R07459, EC 2.7.7.73). Catalysed by sulfur carrier protein ThiS adenylyltransferase: thiF (LI0506).
Step 2: Adenylyl-[sulfur-carrier protein] => Thiocarboxy-[sulfur-carrier protein]. Reaction R07461. No gene is listed for this step.
Step 3: New starting compound: L-Tyrosine => Iminoglycine. L-Tyrosine + S-Adenosyl-L-methionine + Reduced acceptor <=> Iminoglycine + 4-Cresol + 5'-Deoxyadenosine + L-Methionine + Acceptor (R10246, EC 4.1.99.19). Catalysed by 2-iminoacetate synthase: thiH (LI0505).
Step 4: 1-Deoxy-D-xylulose 5-phosphate + Iminoglycine + Thiocarboxy-[sulfur-carrier protein] => 2-[(2R,5Z)-2-Carboxy-4-methylthiazol-5(2H)-ylidene]ethyl phosphate. 1-Deoxy-D-xylulose 5-phosphate + Iminoglycine + Thiocarboxy-[sulfur-carrier protein] <=> 2-[(2R,5Z)-2-Carboxy-4-methylthiazol-5(2H)-ylidene]ethyl phosphate + Sulfur-carrier protein + 2 H2O (R10247, EC 2.8.1.10). Catalysed by thiazole synthase: thiG (LI0504).
Step 5: 2-[(2R,5Z)-2-Carboxy-4-methylthiazol-5(2H)-ylidene]ethyl phosphate => 2-(2-Carboxy-4-methylthiazol-5-yl)ethyl phosphate. Reaction R09977. No gene is listed for this step.
Step 6: New starting compound: Aminoimidazole ribotide => 4-Amino-2-methyl-5-(phosphooxymethyl)pyrimidine. Aminoimidazole ribotide + S-Adenosyl-L-methionine <=> 4-Amino-2-methyl-5-(phosphooxymethyl)pyrimidine + 5'-Deoxyadenosine + L-Methionine + Formate + CO (R03472, EC 4.1.99.17). Catalysed by phosphomethylpyrimidine synthase: thiC (LI0937).
Step 7: 4-Amino-2-methyl-5-(phosphooxymethyl)pyrimidine => 4-Amino-5-hydroxymethyl-2-methylpyrimidine diphosphate. ATP + 4-Amino-2-methyl-5-(phosphooxymethyl)pyrimidine <=> ADP + 4-Amino-5-hydroxymethyl-2-methylpyrimidine diphosphate (R04509, EC 2.7.4.7). Catalysed by hydroxymethylpyrimidine/phosphomethylpyrimidine kinase: thiD (LI0782).
Step 8: 4-Amino-5-hydroxymethyl-2-methylpyrimidine diphosphate + 2-(2-Carboxy-4-methylthiazol-5-yl)ethyl phosphate => Thiamin monophosphate. 4-Amino-5-hydroxymethyl-2-methylpyrimidine diphosphate + 2-(2-Carboxy-4-methylthiazol-5-yl)ethyl phosphate <=> Thiamin monophosphate + Diphosphate + CO2 (R10712, EC 2.5.1.3). Catalysed by thiamine-phosphate pyrophosphorylase: thiE (LI0324).
Step 9: Thiamin monophosphate => Thiamin diphosphate. ATP + Thiamin monophosphate <=> ADP + Thiamin diphosphate (R00617, EC 2.7.4.16). Catalysed by thiamine-monophosphate kinase: thiL (LI0673).

Siroheme biosynthesis, glutamyl-tRNA => siroheme (module M00846, partly present):
Step 1: L-Glutamyl-tRNA(Glu) => (S)-4-Amino-5-oxopentanoate. L-Glutamyl-tRNA(Glu) + NADPH + H+ <=> (S)-4-Amino-5-oxopentanoate + tRNA(Glu) + NADP+ (R04109, EC 1.2.1.70). Catalysed by glutamyl-tRNA reductase: hemA (LI0322).
Step 2: (S)-4-Amino-5-oxopentanoate => 5-Aminolevulinate. 5-Aminolevulinate <=> (S)-4-Amino-5-oxopentanoate (R02272, EC 5.4.3.8). Catalysed by glutamate-1-semialdehyde 2,1-aminomutase: hemL (LI0906).
Step 3: 5-Aminolevulinate => Porphobilinogen. 2 5-Aminolevulinate <=> Porphobilinogen + 2 H2O (R00036, EC 4.2.1.24). Catalysed by porphobilinogen synthase: hemB (LI0205).
Step 4: Porphobilinogen => Hydroxymethylbilane. 4 Porphobilinogen + H2O <=> Hydroxymethylbilane + 4 Ammonia (R00084, EC 2.5.1.61). Catalysed by hydroxymethylbilane synthase: hemC (LI1011).
Step 5: Hydroxymethylbilane => Uroporphyrinogen III. Hydroxymethylbilane <=> Uroporphyrinogen III + H2O (R03165, EC 4.2.1.75). Catalysed by uroporphyrinogen III methyltransferase / synthase: cysG (LI0117).
Step 6: Uroporphyrinogen III => Precorrin 2. 2 S-Adenosyl-L-methionine + Uroporphyrinogen III <=> 2 S-Adenosyl-L-homocysteine + Precorrin 2 (R03194, EC 2.1.1.107). Catalysed by uroporphyrinogen III methyltransferase / synthase: cysG.
Step 7: Precorrin 2 => Sirohydrochlorin. Precorrin 2 + NAD+ <=> Sirohydrochlorin + NADH + H+ (R03947, EC 1.3.1.76). Catalysed by precorrin-2 dehydrogenase: cysG (LI0320).
Step 8: Sirohydrochlorin => Siroheme. Reaction R02864. No gene is listed for this step.

De novo pyrimidine biosynthesis, glutamine (+ PRPP) => UMP (module M00051, partly present):
Step 1: L-Glutamine => Carbamoyl phosphate. 2 ATP + L-Glutamine + HCO3- + H2O <=> 2 ADP + Orthophosphate + L-Glutamate + Carbamoyl phosphate (R00575, EC 6.3.5.5). Catalysed by carbamoyl-phosphate synthase large subunit: carB (LI0939); carbamoyl-phosphate synthase small subunit: carA (LI0990).
Step 2: Carbamoyl phosphate => N-Carbamoyl-L-aspartate. Carbamoyl phosphate + L-Aspartate <=> Orthophosphate + N-Carbamoyl-L-aspartate (R01397, EC 2.1.3.2). Catalysed by aspartate carbamoyltransferase catalytic subunit: pyrB (LI0818).
Step 3: N-Carbamoyl-L-aspartate => (S)-Dihydroorotate. (S)-Dihydroorotate + H2O <=> N-Carbamoyl-L-aspartate (R01993, EC 3.5.2.3). Catalysed by dihydroorotase: pyrC (LI0819).
Step 4: (S)-Dihydroorotate => Orotate. (S)-Dihydroorotate + NAD+ <=> Orotate + H+ + NADH (R01869, EC 1.3.1.14). Catalysed by dihydroorotate dehydrogenase electron transfer subunit: pyrDII (LI0713); dihydroorotate dehydrogenase (NAD+) catalytic subunit: pyrD (LI0712).
Step 5: Orotate + 5-Phospho-alpha-D-ribose 1-diphosphate => Orotidine 5'-phosphate. Orotidine 5'-phosphate + Diphosphate <=> Orotate + 5-Phospho-alpha-D-ribose 1-diphosphate (R01870, EC 2.4.2.10). Catalysed by orotate phosphoribosyltransferase: pyrE (LI0998).
Step 6: Orotidine 5'-phosphate => UMP. Orotidine 5'-phosphate <=> UMP + CO2 (R00965, EC 4.1.1.23). Catalysed by orotidine-5'-phosphate decarboxylase: pyrF (LI0311).

Further reactions:
- Sirohydrochlorin => Cobalt-sirohydrochlorin. Sirohydrochlorin + Cobalt ion <=> Cobalt-sirohydrochlorin + 2 H+ (R05807, EC 4.99.1.3). Catalysed by sirohydrochlorin cobaltochelatase: LI1067.
- 2-Succinylbenzoate => 2-Succinylbenzoyl-CoA. ATP + 2-Succinylbenzoate + CoA <=> AMP + Diphosphate + 2-Succinylbenzoyl-CoA (R04030, EC 6.2.1.26). Catalysed by o-succinylbenzoate---CoA ligase: menE (LI0806).
- 2-Succinylbenzoyl-CoA => 1,4-Dihydroxy-2-naphthoyl-CoA. 2-Succinylbenzoyl-CoA <=> 1,4-Dihydroxy-2-naphthoyl-CoA + H2O (R07263, EC 4.1.3.36). Catalysed by naphthoate synthase: menB (LI0807).
- Hydrogenobyrinate a,c diamide => Cob(II)yrinate a,c diamide. Hydrogenobyrinate a,c diamide + Cobalt ion + ATP + H2O <=> Cob(II)yrinate a,c diamide + Orthophosphate + ADP + H+ (R05227, EC 6.6.1.2). Catalysed by cobaltochelatase CobS: LI0185.
- L-Glutamate => L-Glutamyl-tRNA(Glu). tRNA(Glu) + L-Glutamate + ATP <=> L-Glutamyl-tRNA(Glu) + Diphosphate + AMP (R05578, EC 6.1.1.17). Catalysed by glutamyl-tRNA synthetase: gltX (LI0462).
- 1,4-Dihydroxy-2-naphthoate + all-trans-Polyprenyl diphosphate => Demethylmenaquinol. all-trans-Polyprenyl diphosphate + 1,4-Dihydroxy-2-naphthoate <=> Demethylmenaquinol + Diphosphate + CO2 (R10757, EC 2.5.1.74). Catalysed by 1,4-dihydroxy-2-naphthoate polyprenyltransferase: menA (LI0757), menA (LI0759).
- Demethylmenaquinol => Menaquinol. Demethylmenaquinol + S-Adenosyl-L-methionine <=> Menaquinol + S-Adenosyl-L-homocysteine (R09736, EC 2.1.1.163). Catalysed by demethylmenaquinone methyltransferase / 2-methoxy-6-polyprenyl-1,4-benzoquinol methylase: ubiE (LI0017).
- 2-Methoxy-6-all-trans-polyprenyl-1,4-benzoquinol => 5-Methoxy-2-methyl-3-(all-trans-polyprenyl)benzene-1,4-diol. S-Adenosyl-L-methionine + 2-Methoxy-6-all-trans-polyprenyl-1,4-benzoquinol <=> S-Adenosyl-L-homocysteine + 5-Methoxy-2-methyl-3-(all-trans-polyprenyl)benzene-1,4-diol (R09737, EC 2.1.1.201). Catalysed by demethylmenaquinone methyltransferase / 2-methoxy-6-polyprenyl-1,4-benzoquinol methylase: ubiE.
- 3-Hydroxy-L-kynurenine => 3-Hydroxyanthranilate. 3-Hydroxy-L-kynurenine + H2O <=> 3-Hydroxyanthranilate + L-Alanine (R02668, EC 3.7.1.3). Catalysed by kynureninase: LI0415.
- 6-(Hydroxymethyl)-7,8-dihydropterin => Dihydropteroate. 6-(Hydroxymethyl)-7,8-dihydropterin + 4-Aminobenzoate <=> Dihydropteroate + H2O (R03066, EC 2.5.1.15). Catalysed by dihydropteroate synthase: folP (LI0189).
- 6-Hydroxymethyl-7,8-dihydropterin diphosphate => Dihydropteroate. 6-Hydroxymethyl-7,8-dihydropterin diphosphate + 4-Aminobenzoate <=> Diphosphate + Dihydropteroate (R03067, EC 2.5.1.15). Catalysed by dihydropteroate synthase: folP.
- Dihydropteroate => Dihydrofolate. ATP + Dihydropteroate + L-Glutamate <=> ADP + Orthophosphate + Dihydrofolate (R02237, EC 6.3.2.12, 6.3.2.17). Catalysed by dihydrofolate synthase / folylpolyglutamate synthase: folC (LI0131).
- D-Glucose 1-phosphate => UDP-glucose. UTP + D-Glucose 1-phosphate <=> Diphosphate + UDP-glucose (R00289, EC 2.7.7.9). Catalysed by UTP--glucose-1-phosphate uridylyltransferase: galU (LI0193).
- UDP-glucose => UDP-glucuronate. UDP-glucose + H2O + 2 NAD+ <=> UDP-glucuronate + 2 NADH + 2 H+ (R00286, EC 1.1.1.22). Catalysed by UDPglucose 6-dehydrogenase: ugd (LI0730), ugd (LIC014).
- D-4'-Phosphopantothenate => (R)-4'-Phosphopantothenoyl-L-cysteine. CTP + D-4'-Phosphopantothenate + L-Cysteine <=> CMP + Diphosphate + (R)-4'-Phosphopantothenoyl-L-cysteine (R04231, EC 6.3.2.5). Catalysed by phosphopantothenoylcysteine decarboxylase / phosphopantothenate---cysteine ligase: LI0582.
- (R)-4'-Phosphopantothenoyl-L-cysteine => Pantetheine 4'-phosphate. (R)-4'-Phosphopantothenoyl-L-cysteine <=> Pantetheine 4'-phosphate + CO2 (R03269, EC 4.1.1.36). Catalysed by phosphopantothenoylcysteine decarboxylase / phosphopantothenate---cysteine ligase: LI0582.
- Pantetheine 4'-phosphate => Dephospho-CoA. ATP + Pantetheine 4'-phosphate <=> Diphosphate + Dephospho-CoA (R03035, EC 2.7.7.3). Catalysed by pantetheine-phosphate adenylyltransferase: kdtB (LI0282).
- L-Valine <=> 3-Methyl-2-oxobutanoic acid. L-Valine + 2-Oxoglutarate <=> 3-Methyl-2-oxobutanoic acid + L-Glutamate (R01214, EC 2.6.1.42). Catalysed by branched-chain amino acid aminotransferase: livE (LI0915), LI0950.
- Pantothenate => D-4'-Phosphopantothenate. ATP + Pantothenate <=> ADP + D-4'-Phosphopantothenate (R03018, EC 2.7.1.33). Catalysed by type III pantothenate kinase: LI0090.
- 8-Amino-7-(carboxyamino)nonanoate => Dethiobiotin. 8-Amino-7-(carboxyamino)nonanoate + ATP <=> Dethiobiotin + ADP + Orthophosphate (R12934, EC 6.3.3.3). Catalysed by dethiobiotin synthetase: bioD.
- GTP => 7,8-Dihydroneopterin 3'-triphosphate. GTP + H2O <=> 7,8-Dihydroneopterin 3'-triphosphate + Formate (R00424, EC 3.5.4.16). Catalysed by GTP cyclohydrolase IB: LI1091.
- 7,8-Dihydroneopterin 3'-triphosphate => 6-Pyruvoyltetrahydropterin. 7,8-Dihydroneopterin 3'-triphosphate <=> 6-Pyruvoyltetrahydropterin + Triphosphate (R04286, EC 4.2.3.12). Catalysed by 6-pyruvoyltetrahydropterin/6-carboxytetrahydropterin synthase: LI0258.
- 4-Methyl-5-(2-phosphooxyethyl)thiazole + 4-Amino-5-hydroxymethyl-2-methylpyrimidine diphosphate => Thiamin monophosphate. 4-Amino-5-hydroxymethyl-2-methylpyrimidine diphosphate + 4-Methyl-5-(2-phosphooxyethyl)thiazole <=> Diphosphate + Thiamin monophosphate (R03223, EC 2.5.1.3). Catalysed by thiamine-phosphate pyrophosphorylase: thiE.
- NAD+ => NADP+. ATP + NAD+ <=> ADP + NADP+ (R00104, EC 2.7.1.23). Catalysed by NAD+ kinase: yfjB (LI1009).
- Tetrahydrofolate <=> THF-L-glutamate. ATP + Tetrahydrofolate + L-Glutamate <=> ADP + Orthophosphate + THF-L-glutamate (R00942, EC 6.3.2.17). Catalysed by dihydrofolate synthase / folylpolyglutamate synthase: folC.
- UDP-glucuronate <=> UDP-D-galacturonate (R01385, EC 5.1.3.6). Catalysed by UDP-glucuronate 4-epimerase: LI0580.
- 4-Amino-5-hydroxymethyl-2-methylpyrimidine => 4-Amino-2-methyl-5-(phosphooxymethyl)pyrimidine. ATP + 4-Amino-5-hydroxymethyl-2-methylpyrimidine <=> ADP + 4-Amino-2-methyl-5-(phosphooxymethyl)pyrimidine (R03471, EC 2.7.1.49). Catalysed by hydroxymethylpyrimidine/phosphomethylpyrimidine kinase: thiD.
- L-Methionine => S-Adenosyl-L-methionine. Orthophosphate + Diphosphate + S-Adenosyl-L-methionine <=> ATP + L-Methionine + H2O (R00177, EC 2.5.1.6). Catalysed by S-adenosylmethionine synthetase: metK (LI0726).
- L-Cysteine => [Enzyme]-S-sulfanylcysteine. [Enzyme]-cysteine + L-Cysteine <=> [Enzyme]-S-sulfanylcysteine + L-Alanine (R07460, EC 2.8.1.7). Catalysed by cysteine desulfurase: LI0265.
- THF-polyglutamate <=> THF-polyglutamate. ATP + THF-polyglutamate(n) + L-Glutamate <=> ADP + Orthophosphate + THF-polyglutamate(n+1) (R04241, EC 6.3.2.17). Catalysed by dihydrofolate synthase / folylpolyglutamate synthase: folC.

Other genes on the map:
- folk (LI0240): 7,8-dihydro-6-hydroxymethylpterin-pyrophosphokinase [K00950; EC 2.7.6.3]

Modules complete in this genome:
- Adenine ribonucleotide biosynthesis, IMP => ADP,ATP (M00049)
- Pyrimidine ribonucleotide biosynthesis, UMP => UDP/UTP,CDP/CTP (M00052)
- C1-unit interconversion, prokaryotes (M00140)
- NAD biosynthesis, aspartate => quinolinate => NAD (M00115)
- Biotin biosynthesis, pimeloyl-ACP/CoA => biotin (M00123)
- Pimeloyl-ACP biosynthesis, BioC-BioH pathway, malonyl-ACP => pimeloyl-ACP (M00572)
- Heme biosynthesis, archaea, siroheme => heme (M00847)
